Homologous recombination - Beijerinckiaceae bacterium MG08
KEGG pathway bbai03440
Organism: Beijerinckiaceae bacterium MG08 (Prokaryotes > Bacteria > Alphaproteobacteria > unclassified Beijerinckiaceae)
The steps and any description are KEGG's general ones. This genome's genes are matched to them by orthology.
Only part of this genome's gene assignments is listed here.
Class: Genetic Information Processing > Replication and repair

Homologous recombination (HR) is essential for the accurate repair of DNA double-strand breaks (DSBs), potentially lethal lesions. HR takes place in the late S-G2 phase of the cell cycle and involves the generation of a single-stranded region of DNA, followed by strand invasion, formation of a Holliday junction, DNA synthesis using the intact strand as a template, branch migration and resolution. It is investigated that RecA/Rad51 family proteins play a central role. The breast cancer susceptibility protein Brca2 and the RecQ helicase BLM (Bloom syndrome mutated) are tumor suppressors that maintain genome integrity, at least in part, through HR.

Genes:
- pnp (CU048_06285): polyribonucleotide nucleotidyltransferase [K00962; EC 2.7.7.8]
- CU048_05965: DNA polymerase I [K02335; EC 2.7.7.7]
- holA (CU048_08700): DNA polymerase III subunit delta [K02340; EC 2.7.7.7]
- dnaQ (CU048_09435): DNA polymerase III subunit epsilon [K02342; EC 2.7.7.7]
- recA (CU048_04955): recombination protein RecA [K03553]
- recN (CU048_11955): DNA repair protein RecN (Recombination protein N) [K03631]
- CU048_09065: ATP-dependent DNA helicase RecQ [K03654; EC 5.6.2.4]
- CU048_01265: ATP-dependent DNA helicase RecG [K03655; EC 5.6.2.4]
- recJ (CU048_01085): single-stranded-DNA-specific exonuclease [K07462; EC 3.1.-.-]
- addA (CU048_00330): ATP-dependent helicase/nuclease subunit A [K16898; EC 5.6.2.4, 3.1.-.-]
